One subsystem of HB (cumbof/muODE), a genome-scale metabolic model of an organism or community that the file does not name: 6 reactions and 2 genes.

1. glutamine racemase, EC 5.1.1.10, 5.1.1.1
   L-Glutamine <-> D-Glutamine  (cytosol)
   Genes: DS996841_1_289
   KEGG R00579; MetaNetX MNXR106589

2. serine racemase, EC 5.1.1.10, 5.1.1.1
   L-Serine <-> D-Serine  (cytosol)
   Genes: DS996841_1_289
   KEGG R00589; MetaNetX MNXR104348

3. ornithine racemase, EC 5.1.1.10, 5.1.1.1
   Ornithine <-> D-Ornithine  (cytosol)
   Genes: DS996841_1_289
   KEGG R00672; MetaNetX MNXR106636

4. 2-Amino-3-mercaptopropionic acid racemase, EC 5.1.1.10, 5.1.1.1
   L-Cysteine <-> D-Cysteine  (cytosol)
   Genes: DS996841_1_289
   KEGG R00903; MetaNetX MNXR106740

5. L-2-Aminoadipate:2-oxoglutarate aminotransferase, EC 2.6.1.39
   2-Oxoglutarate + L-2-Aminoadipate <-> L-Glutamate + 2-Oxoadipate  (cytosol)
   Genes: DS996848_1_51
   KEGG R01939; MetaNetX MNXR95160

6. amino-acid racemase, EC 5.1.1.10, 5.1.1.1
   L-Amino acid <-> D-Amino acid  (cytosol)
   Genes: DS996841_1_289
   KEGG R01265; MetaNetX MNXR106895

Genes: DS996841_1_289, DS996848_1_51

Subsystem: L-lysine degradation V